EMBL GEMs Weissella paramesenteroides ATCC 33313: Transport, extracellular
Organism: Weissella paramesenteroides ATCC 33313
32 reactions and 20 genes.
The model file names no subsystems; reactions are grouped by the subsystem or pathway that their identifiers have in BiGG, VMH, KEGG or MetaCyc, so a group may be only a fragment of its pathway.

1. Acetoacetate transport via proton symport (ACACt2)
   Acetoacetate [extracellular space] + H+ [extracellular space] <-> Acetoacetate [cytosol] + H+ [cytosol]

2. Acetaldehyde reversible transport (ACALDt)
   Acetaldehyde [extracellular space] <-> Acetaldehyde [cytosol]
   Genes: none (spontaneous)

3. N-acetylneuraminate proton symport (ACNAMt2)
   N-Acetylneuraminate [extracellular space] + H+ [extracellular space] -> N-Acetylneuraminate [cytosol] + H+ [cytosol]
   Genes: WP_050755316.1

4. L arganine reversible transport via proton symport (ARGt2r)
   L-Arginine [extracellular space] + H+ [extracellular space] -> L-Arginine [cytosol] + H+ [cytosol]
   Genes: WP_040760067.1

5. Butyrate transport via proton symport, reversible (BUTt2r)
   Butyrate (n-C4:0) [extracellular space] + H+ [extracellular space] <-> Butyrate (n-C4:0) [cytosol] + H+ [cytosol]

6. CO2 transporter via diffusion (CO2t)
   CO2 [extracellular space] <-> CO2 [cytosol]
   Genes: none (spontaneous)

7. Cytidine transport in via sodium symport (CYTDt4)
   Cytidine [extracellular space] + Sodium [extracellular space] -> Cytidine [cytosol] + Sodium [cytosol]
   Genes: WP_002827891.1

8. Deoxyribose transport via ABC system (DRIBabc)
   ATP [cytosol] + H2O [cytosol] + Deoxyribose [extracellular space] -> ADP [cytosol] + H+ [cytosol] + Phosphate [cytosol] + Deoxyribose [cytosol]

9. Ethanolamine transport via diffusion  extracellular (ETHAt)
   Ethanolamine [extracellular space] <-> Ethanolamine [cytosol]

10. Glycine reversible transport via proton symport (GLYt2r)
   Glycine [extracellular space] + H+ [extracellular space] <-> Glycine [cytosol] + H+ [cytosol]
   Genes: QRX23_RS08910 [WP_002828121_1] or WP_002828308.1

11. Guanine reversible transport via proton symport (GUAt2r)
   Guanine [extracellular space] + H+ [extracellular space] -> Guanine [cytosol] + H+ [cytosol]
   Genes: WP_002828261.1

12. H2O transport via diffusion (H2Ot)
   H2O [extracellular space] <-> H2O [cytosol]
   Genes: QRX23_RS09005 [WP_002828141_1] (can also be spontaneous)

13. H2St
   Hydrogen sulfide [extracellular space] <-> Hydrogen sulfide [cytosol]
   Genes: none (spontaneous)

14. Hypoxanthine reversible transport via proton symport (HXANt2r)
   H+ [extracellular space] + Hypoxanthine [extracellular space] -> H+ [cytosol] + Hypoxanthine [cytosol]
   Genes: WP_002828261.1

15. Potassium reversible transport  via proton symport (Kt2r)
   H+ [extracellular space] + Potassium [extracellular space] -> H+ [cytosol] + Potassium [cytosol]
   Genes: WP_002828311.1 or WP_002828950.1

16. Lactose transport via proton symport (LCTSt)
   H+ [extracellular space] + Lactose [extracellular space] <-> H+ [cytosol] + Lactose [cytosol]
   Genes: WP_002828199.1

17. L lysine reversible transport via proton symport (LYSt2r)
   H+ [extracellular space] + L-Lysine [extracellular space] -> H+ [cytosol] + L-Lysine [cytosol]
   Genes: WP_040760867.1

18. Melibiose transport in via symport (MELIBt2)
   H+ [extracellular space] + Melibiose [extracellular space] -> H+ [cytosol] + Melibiose [cytosol]
   Genes: WP_002827311.1

19. Nicotinic acid transport (NACt)
   Nicotinate [extracellular space] -> Nicotinate [cytosol]

20. Sodium proton antiporter  HNA is 11 (NAt3_1)
   Sodium [cytosol] + H+ [extracellular space] -> H+ [cytosol] + Sodium [extracellular space]
   Genes: WP_002827613.1 or WP_002828883.1

21. Sodium proton antiporter (H:NA is 1.5) (NAt3_15)
   2 Sodium [cytosol] + 3 H+ [extracellular space] -> 3 H+ [cytosol] + 2 Sodium [extracellular space]
   Genes: WP_002829231.1

22. Ammonia reversible transport (NH4t)
   Ammonium [extracellular space] <-> Ammonium [cytosol]
   Genes: WP_040760239.1 (can also be spontaneous)

23. O2 transport  diffusion (O2t)
   O2 [extracellular space] <-> O2 [cytosol]
   Genes: none (spontaneous)

24. L proline reversible transport via proton symport (PROt2r)
   H+ [extracellular space] + L-Proline [extracellular space] <-> H+ [cytosol] + L-Proline [cytosol]
   Genes: WP_002828163.1

25. Putrescine/ornithine antiporter (PTRCORNt7)
   Ornithine [cytosol] + Putrescine [extracellular space] <-> Putrescine [cytosol] + Ornithine [extracellular space]
   Genes: WP_002828134.1

26. Pyridoxine transport via diffusion (PYDXNtr)
   Pyridoxine [extracellular space] <-> Pyridoxine [cytosol]

27. Spermidine transport out via proton antiport (SPMDt3)
   Spermidine [cytosol] + H+ [extracellular space] -> H+ [cytosol] + Spermidine [extracellular space]
   Genes: QRX23_RS05805 [WP_002828367_1]

28. Succinate transport via proton symport (SUCCt2r)
   H+ [extracellular space] + Succinate [extracellular space] <-> H+ [cytosol] + Succinate [cytosol]

29. Thymidine transport in via sodium symport (THMDt4)
   Sodium [extracellular space] + Thymidine [extracellular space] -> Sodium [cytosol] + Thymidine [cytosol]
   Genes: WP_002827891.1

30. Thiamine transport in via proton symport (THMt2)
   H+ [extracellular space] + Thiamin [extracellular space] -> H+ [cytosol] + Thiamin [cytosol]

31. Uridine transport in via sodium symport (URIt4)
   Sodium [extracellular space] + Uridine [extracellular space] -> Sodium [cytosol] + Uridine [cytosol]
   Genes: WP_002827891.1

32. Xanthine reversible transport (XANt)
   Xanthine [extracellular space] <-> Xanthine [cytosol]
   Genes: WP_002828842.1

Genes: WP_050755316.1, WP_040760067.1, WP_002827891.1, QRX23_RS08910, WP_002828308.1, WP_002828261.1, QRX23_RS09005, WP_002828311.1, WP_002828950.1, WP_002828199.1, WP_040760867.1, WP_002827311.1, WP_002827613.1, WP_002828883.1, WP_002829231.1, WP_040760239.1, WP_002828163.1, WP_002828134.1, QRX23_RS05805, WP_002828842.1